RBC3P_PC (z-haiman/RBC-GEM), a genome-scale metabolic model of an organism or community that the file does not name: subsystems with one or two reactions
The model file names no subsystems; reactions are grouped by the subsystem or pathway that their identifiers have in BiGG, VMH, KEGG or MetaCyc, so a group may be only a fragment of its pathway.

1. Glutathione oxidoreductase (NADPH), EC 1.8.1.7
   Oxidized glutathione [cytosol] + H+ [cytosol] + NADPH [cytosol] + 4.2735 enzyme_GTHOy [protein compartment] -> 2 Reduced glutathione [cytosol] + NADP+ [cytosol] + 4.2735 enzyme_GTHOy_rev [protein compartment]
   Genes: GSR
2. Glutathione peroxidase, EC 1.11.1.9, 1.11.1.15
   2 Reduced glutathione [cytosol] + H2O2 [cytosol] + 4.2735 enzyme_GTHP [protein compartment] -> Oxidized glutathione [cytosol] + 2 H2O [cytosol] + 4.2735 enzyme_GTHP_rev [protein compartment]
   Genes: GPX1 or GPX4
Subsystem: Glutathione metabolism

1. Inorganic diphosphatase, EC 3.6.1.1
   H2O [cytosol] + Diphosphate [cytosol] + 4.2735 enzyme_PPA [protein compartment] -> H+ [cytosol] + 2 Orthophosphate [cytosol] + 4.2735 enzyme_PPA_rev [protein compartment]
   Genes: PPA1 or LHPP or PRUNE1 or PPA2
2. NTP phosphohydrolase (ATP)
   ATP + H2O -> ADP + H+ + Orthophosphate  (cytosol)
Subsystem: Nucleotide metabolism

1. NADH-cytochrome b5 reductase, EC 1.6.2.2
   2 Ferricytochrome b5 (Fe III) [cytosol] + NADH [cytosol] + 4.2735 enzyme_FCYTOB5OXR [protein compartment] -> 2 Ferrocytochrome b5 (Fe II) [cytosol] + H+ [cytosol] + NAD+ [cytosol] + 4.2735 enzyme_FCYTOB5OXR_rev [protein compartment]
   Genes: (CYB5R3 and CYB5B) or (CYB5R3 and CYB5A)
Subsystem: Nicotinate and nicotinamide metabolism

1. Superoxide dismutase, EC 1.15.1.1
   2 H+ [cytosol] + 2 Superoxide [cytosol] + 4.2735 enzyme_SPODM [protein compartment] -> H2O2 [cytosol] + O2 [cytosol] + 4.2735 enzyme_SPODM_rev [protein compartment]
   Genes: SOD1
Subsystem: Reactive species formation and detoxification